One subsystem of Path2Models BMID000000141212, a genome-scale metabolic model of Listeria monocytogenes serotype 1/2a (strain 08-5923): 1 reaction and 3 genes.
The model assigns no subsystems; reactions are grouped by the KEGG pathway of their KEGG reaction, so a group may be only a fragment of its pathway. Arrows are two-way because the pipeline did not curate directions.

reaction | equation | compartment | EC | gene rule | PMID
(1S,2R)-1-C-(indol-3-yl)glycerol 3-phosphate D-glyceraldehyde-3-phosphate-lyase | indole + D-glyceraldehyde 3-phosphate ⇌ (1S,2R)-1-C-(indol-3-yl)glycerol 3-phosphate(2-) | intracellular | 4.1.2.8, 4.2.1.20 | LM5923_1726 or MetaCyc_GH7Z_1734_MONOMER or MetaCyc_GH7Z_1735_MONOMER | -

Genes: LM5923_1726, MetaCyc_GH7Z_1734_MONOMER, MetaCyc_GH7Z_1735_MONOMER

Subsystem: Benzoxazinoid biosynthesis